Selenocompound metabolism in an organism or community that the file does not name
Subsystem of Model Exported from COBRA Toolbox (emilpaulitz/PCM), a genome-scale metabolic model of an organism or community that the file does not name. It holds 23 reactions and 10 genes.

1. hydrogen selenide:NADP+ oxidoreductase (R03596), EC 1.8.1.9
   3 NADPH + 5 H+, proton + Selenite + 7.59306 prot_G00462 => 3 H2O, water + 3 NADP+ + Hydrogen selenide  (chloroplast)
   Genes: ATws_4_2G40230

2. Hydrogen-sulfide:ferredoxin oxidoreductase (R03600), EC 1.8.7.1
   3 H2O, water + 6 Oxidized ferredoxin + Hydrogen selenide + 1.84182 prot_G01402 => 8 H+, proton + 6 Reduced ferredoxin + Selenite  (chloroplast)
   Genes: ATws_4_5G13410

3. L-selenocysteine selenide-lyase (L-alanine-forming) (R03599), EC 4.4.1.16
   NADH + H+, proton + L-Selenocysteine + 0.2543 prot_G00271 => L-Alanine + Hydrogen selenide + NAD+  (chloroplast)
   Genes: ATws_4_1G17420

4. L-selenocysteine selenide-lyase (L-alanine-forming) (reversible) (R03599_REV), EC 4.4.1.16
   L-Alanine + Hydrogen selenide + NAD+ + 0.2543 prot_G00271 => NADH + H+, proton + L-Selenocysteine  (chloroplast)
   Genes: ATws_4_1G17420

5. Hydrogen-sulfide:ferredoxin oxidoreductase (reversible) (R03600_REV), EC 1.8.7.1
   8 H+, proton + 6 Reduced ferredoxin + Selenite + 4.59193 prot_G01402 => 3 H2O, water + 6 Oxidized ferredoxin + Hydrogen selenide  (chloroplast)
   Genes: ATws_4_5G13410

6. selenocystathionine L-homocysteine-lyase (deaminating) (R04941), EC 4.4.1.13
   H2O, water + L-Selenocystathionine + 0.101879 prot_P53780 => Pyruvate + Selenohomocysteine + Ammonia  (chloroplast)
   Genes: At3g57050

7. Transport of Selenohomocysteine (Tr_SeHcys)
   Selenohomocysteine [chloroplast] => Selenohomocysteine [cytosol]

8. Se-methyl-L-selenocysteine methaneselenol-lyase (deaminating; pyruvate-forming) (R09366), EC 4.4.1.1, 4.4.1.13
   H2O, water + Se-Methyl-L-selenocysteine + 1.16736 prot_P53780 => Pyruvate + Methaneselenol + Ammonia  (chloroplast)
   Genes: At3g57050

9. S-adenosyl-L-methionine:methaneselenol Se-methyltransferase (R09369), EC 2.1.1.-
   Methaneselenol + S-Adenosylmethionine + 0.447296 prot_standard => H+, proton + Dimethyl selenide + Adenosylhomocysteine  (chloroplast)

10. ATP:selenate adenylyltransferase (R04929_EXP_1), EC 2.7.7.4
   Adenosine 5-triphosphate + H+, proton + Selenate + 0.413873 prot_Q43870 => Diphosphate, Pyrophosphate + Adenylyl selenate  (chloroplast)
   Genes: At1g19920
   Note: Imported from aragem model, gpr from Uniprot

11. ATP:selenate adenylyltransferase (R04929_EXP_2), EC 2.7.7.4
   Adenosine 5-triphosphate + H+, proton + Selenate + 0.39706 prot_Q9LIK9 => Diphosphate, Pyrophosphate + Adenylyl selenate  (chloroplast)
   Genes: At3g22890
   Note: Imported from aragem model, gpr from Uniprot

12. ATP:selenate adenylyltransferase (R04929_EXP_3), EC 2.7.7.4
   Adenosine 5-triphosphate + H+, proton + Selenate + 0.401466 prot_O23324 => Diphosphate, Pyrophosphate + Adenylyl selenate  (chloroplast)
   Genes: At4g14680
   Note: Imported from aragem model, gpr from Uniprot

13. ATP:selenate adenylyltransferase (R04929_EXP_4), EC 2.7.7.4
   Adenosine 5-triphosphate + H+, proton + Selenate + 0.402207 prot_Q9S7D8 => Diphosphate, Pyrophosphate + Adenylyl selenate  (chloroplast)
   Genes: At5g43780
   Note: Imported from aragem model, gpr from Uniprot

14. S-adenosyl-L-methionine:thiol S-methyltransferase (reversible) (R04931_REV), EC 2.1.1.9
   H+, proton + Se-Methyl-L-selenocysteine + Adenosylhomocysteine + 0.447296 prot_standard => L-Selenocysteine + S-Adenosylmethionine  (chloroplast)

15. S-adenosyl-L-methionine:thiol S-methyltransferase (R04931), EC 2.1.1.9
   L-Selenocysteine + S-Adenosylmethionine + 0.447296 prot_standard => H+, proton + Se-Methyl-L-selenocysteine + Adenosylhomocysteine  (chloroplast)

16. S-adenosyl-L-methionine:methaneselenol Se-methyltransferase (reversible) (R09369_REV), EC 2.1.1.-
   H+, proton + Dimethyl selenide + Adenosylhomocysteine + 0.447296 prot_standard => Methaneselenol + S-Adenosylmethionine  (chloroplast)

17. plant cystathionine gamma-synthase (SeCTHS_h), EC 2.5.1.48
   O-Phosphohomoserine + L-Selenocysteine + 0.137555 prot_P55217 => Orthophosphate + L-Selenocystathionine  (chloroplast)
   Genes: At3g01120

18. O3-Acetyl-L-serine acetate-lyase (adding hydrogen sulfide) (R03601), EC 2.5.1.47
   O-Acetyl-L-serine + Hydrogen selenide + 0.0413889 prot_G00445 => Acetate + H+, proton + L-Selenocysteine  (chloroplast)
   Genes: ATws_4_2G42310

19. Diffusion of selenate (analogously to SO4) (Tr_SeO4)
   Selenate [cytosol] => Selenate [chloroplast]

20. Diffusion of selenate (analogously to SO4) (reversible) (Tr_SeO4_REV)
   Selenate [chloroplast] => Selenate [cytosol]

Boundary reactions, chloroplast, leaves the system: Dimethyl selenide.

Boundary reactions, cytosol, leaves the system: Selenohomocysteine.

Boundary reactions, cytosol, both ways: Selenate.